Pyrimidine metabolism in Saccharomyces cerevisiae S288C
Subsystem of Model Exported from COBRA Toolbox (hongzhonglu/yeast_GEM_multi_omics_analysis), a genome-scale metabolic model of Saccharomyces cerevisiae S288C. It holds 54 reactions and 30 genes.

reaction | equation | compartment | EC | gene rule | PMID
r_0250: carbamoyl-phosphate synthase (glutamine-hydrolysing) | 2 ATP + bicarbonate + H2O + L-glutamine => 2 ADP + carbamoyl phosphate + 2 H+ + L-glutamate + phosphate | cytoplasm | - | URA2 [YJL130C] and CPA2 [YJR109C] and CPA1 [YOR303W] | -
r_0214: aspartate carbamoyltransferase | carbamoyl phosphate + L-aspartate => H+ + N-carbamoyl-L-aspartate + phosphate | cytoplasm | - | URA2 [YJL130C] | -
r_0349: dihydroorotase | (S)-dihydroorotate + H2O <=> H+ + N-carbamoyl-L-aspartate | cytoplasm | - | URA4 [YLR420W] | -
r_0326: dCMP deaminase | dCMP + H+ + H2O <=> ammonium + dUMP | cytoplasm | - | DCD1 [YHR144C] | -
r_1045: thymidylate synthase | 5,10-methylenetetrahydrofolate + dUMP => dihydrofolic acid + dTMP | cytoplasm | - | CDC21 [YOR074C] | -
r_1079: uridylate kinase (dUMP) | ATP + dUMP => ADP + dUDP | cytoplasm | - | URA6 [YKL024C] | -
r_0803: nucleoside diphosphate kinase | ATP + dUDP <=> ADP + dUTP | cytoplasm | - | YNK1 [YKL067W] | -
r_0364: dUTP diphosphatase | dUTP + H2O => diphosphate + dUMP + H+ | cytoplasm | - | HAM1 [YJR069C] or DUT1 [YBR252W] | -
r_1618: 5'-nucleotidase (dUMP) | dUMP + H2O => 2'-deoxyuridine + phosphate | cytoplasm | - | - | -
r_1734: deoxyuridine kinase (ATP:deoxyuridine) | 2'-deoxyuridine + ATP => ADP + dUMP + H+ | cytoplasm | - | - | -
r_0453: dihydoorotic acid dehydrogenase | (S)-dihydroorotate + fumarate => orotate + succinate | cytoplasm | - | URA1 [YKL216W] | -
r_0820: orotate phosphoribosyltransferase | diphosphate + orotidine 5'-(dihydrogen phosphate) <=> orotate + PRPP | cytoplasm | - | URA5 [YML106W] or URA10 [YMR271C] | -
r_1074: uracil phosphoribosyltransferase | PRPP + uracil => diphosphate + UMP | cytoplasm | - | FUR1 [YHR128W] | -
r_1072: UMP kinase | ATP + UMP => ADP + UDP | cytoplasm | - | URA6 [YKL024C] | -
r_0799: nucleoside diphosphate kinase | ATP + dTDP => ADP + dTTP | cytoplasm | - | YNK1 [YKL067W] | -
r_0811: nucleoside-diphosphate kinase (ATP:UDP) | ATP + UDP => ADP + UTP | cytoplasm | - | YNK1 [YKL067W] | -
r_0306: CTP synthase (glutamine) | ATP + H2O + L-glutamine + UTP => ADP + CTP + 2 H+ + L-glutamate + phosphate | cytoplasm | - | URA7 [YBL039C] or URA8 [YJR103W] | -
r_0971: ribonucleoside-triphosphate reductase (CTP) | CTP + H+ + TRX1 => dCTP + H2O + TRX1 disulphide | cytoplasm | - | TRX2 [YGR209C] | -
r_0307: CTP synthase (NH3) | ammonium + ATP + UTP => ADP + CTP + 2 H+ + phosphate | cytoplasm | - | URA7 [YBL039C] or URA8 [YJR103W] | -
r_0973: ribonucleoside-triphosphate reductase (UTP) | H+ + UTP + TRX1 => dUTP + H2O + TRX1 disulphide | cytoplasm | - | TRX2 [YGR209C] | -
r_0821: orotidine-5'-phosphate decarboxylase | H+ + orotidine 5'-(dihydrogen phosphate) => CO2 + UMP | cytoplasm | - | URA3 [YEL021W] | -
r_0977: ribonucleotide reductase | CDP + H+ + TRX1 => dCDP + H2O + TRX1 disulphide | cytoplasm | - | RNR1 [YER070W] or RNR4 [YGR180C] or RNR3 [YIL066C] or RNR2 [YJL026W] | -
r_1073: UMP kinase | ATP + UMP => ADP + UDP | cytoplasm | - | URA6 [YKL024C] | -
r_1080: uridylate kinase (dUMP) | ATP + dUMP => ADP + dUDP | cytoplasm | - | URA6 [YKL024C] | -
r_1690: CMP nucleosidase | CMP + H2O => cytosine + ribose-5-phosphate | cytoplasm | - | - | -
r_0318: cytosine deaminase | cytosine + H+ + H2O => ammonium + uracil | cytoplasm | - | FCY1 [YPR062W] | -
r_1095: yUMP synthetase | ribose-5-phosphate + uracil <=> H2O + pseudouridine 5'-phosphate | cytoplasm | - | DEG1 [YFL001W] or PUS2 [YGL063W] or PUS4 [YNL292W] or PUS1 [YPL212C] | -
r_2031: pyrimidine-nucleoside phosphorylase (uracil) | phosphate + uridine <=> alpha-D-ribose 1-phosphate(2-) + uracil | cytoplasm | - | - | -
r_1703: cytidylate kinase (CMP) | ATP + CMP => ADP + CDP | cytoplasm | - | URA6 [YKL024C] | -
r_0795: nucleoside diphosphate kinase | ATP + CDP => ADP + CTP | cytoplasm | - | YNK1 [YKL067W] | -
r_0976: ribonucleotide reductase | CDP + H+ + TRX1 => dCDP + H2O + TRX1 disulphide | cytoplasm | - | RNR1 [YER070W] or RNR4 [YGR180C] or RNR3 [YIL066C] or RNR2 [YJL026W] | -
r_0797: nucleoside diphosphate kinase | ATP + dCDP => ADP + dCTP | cytoplasm | - | YNK1 [YKL067W] | -
r_1704: cytidylate kinase (dCMP) | ATP + dCMP <=> ADP + dCDP | cytoplasm | - | URA6 [YKL024C] | -
r_4357: alkaline phosphatase | H2O + uridine 2'-phosphate => phosphate + uridine | cytoplasm | - | - | -
r_1077: uridine kinase (ATP:uridine) | ATP + uridine => ADP + H+ + UMP | cytoplasm | - | DAS2 [YDR020C] or URK1 [YNR012W] | -
r_1078: uridine kinase (GTP:uridine) | GTP + uridine => GDP + H+ + UMP | cytoplasm | - | DAS2 [YDR020C] or URK1 [YNR012W] | -
r_4045: uridine hydrolase | H2O + uridine => D-ribose + uracil | cytoplasm | - | URH1 [YDR400W] | -
r_4359: Uridine 3'-monophosphate phosphohydrolase | H2O + 3'-UMP => phosphate + uridine | cytoplasm | - | - | -
r_4370: alkaline phosphatase | H2O + cytidine 2'-phosphate => cytidine + phosphate | cytoplasm | - | - | -
r_4747: cytidine kinase (ATP) | ATP + cytidine => ADP + CMP + H+ | cytoplasm | - | URK1 [YNR012W] or DAS2 [YDR020C] | -
r_4756: cytidine nucleosidase | cytidine + H2O => cytosine + D-ribose | cytoplasm | - | URH1 [YDR400W] | -
r_4413: deoxynucleotide 3'-phosphatase | H2O + thymidine 3'-monophosphate => phosphate + thymidine | cytoplasm | - | - | -
r_2074: thymidine kinase (ATP:thymidine) | ATP + thymidine => ADP + dTMP + H+ | cytoplasm | - | - | -
r_4436: nucleotide-specific phosphatase (thymidine 5'-monophosphate) | H2O + thymidine 5'-monophosphate => phosphate + thymidine | cytoplasm | - | - | -
r_4764: 5-methylcytosine deaminase | H+ + H2O + 5-methylcytosine => ammonium + thymine | cytoplasm | - | FCY1 [YPR062W] | -
r_4770: nucleoside diphosphate kinase | ATP + CDP => ADP + CTP | cytoplasm | - | YNK1 [YKL067W] | -
r_4771: nucleoside diphosphate kinase | ATP + dADP => ADP + dATP | cytoplasm | - | YNK1 [YKL067W] | -
r_4772: nucleoside diphosphate kinase | ATP + dCDP => ADP + dCTP | cytoplasm | - | YNK1 [YKL067W] | -
r_4773: nucleoside diphosphate kinase | ATP + dGDP => ADP + dGTP | cytoplasm | - | YNK1 [YKL067W] | -
r_4774: nucleoside diphosphate kinase | ATP + dTDP => ADP + dTTP | cytoplasm | - | YNK1 [YKL067W] | -
r_4775: nucleoside diphosphate kinase | ATP + GDP => ADP + GTP | cytoplasm | - | YNK1 [YKL067W] | -
r_4776: nucleoside diphosphate kinase | ATP + IDP => ADP + ITP | cytoplasm | - | YNK1 [YKL067W] | -
r_4777: nucleoside diphosphate kinase | ATP + dIDP <=> ADP + dITP | cytoplasm | - | YNK1 [YKL067W] | -
r_4778: nucleoside diphosphate kinase | ATP + dUDP <=> ADP + dUTP | cytoplasm | - | YNK1 [YKL067W] | -

Genes: URA2, CPA2, CPA1, URA7, URA8, FCY1, DCD1, URA4, HAM1, DUT1, URA1, YNK1, URA5, URA10, URA3, TRX2, RNR1, RNR4, RNR3, RNR2, CDC21, URA6, FUR1, DAS2, URK1, DEG1, PUS2, PUS4, PUS1, URH1